De Novo Triacylglycerol Biosynthesis TG(20:0/15:0/24:0) (SMP0152573, PW154242)

Organism: Bos taurus
Category: Metabolite Pathway / Metabolic
Propagated by homology from SMP0018888

Reactions among these elements:
1. Dihydroxyacetone phosphate + NADH => Glycerol 3-phosphate + NAD; catalyst: Glycerol-3-phosphate dehydrogenase [NAD(+)], cytoplasmic (GPD1)
2. Eicosanoyl-CoA + Glycerol 3-phosphate => Coenzyme A + LysoPA(20:0/0:0); catalyst: Glycerol-3-phosphate acyltransferase (GNPAT)
3. LysoPA(20:0/0:0) + Pentadecanoyl-CoA => Coenzyme A + PA(20:0/15:0); catalyst: 1-Acyl-sn-glycerol-3-phosphate acyltransferase (AGPAT1)
4. PA(20:0/15:0) + Water => DG(20:0/15:0/0:0) + Phosphate; catalyst: Phosphatidate phosphatase
5. DG(20:0/15:0/0:0) + Tetracosanoyl-CoA   => TG(20:0/15:0/24:0) + Coenzyme A; catalyst: Diacylglycerol O-acyltransferase

Proteins:
Glycerol-3-phosphate dehydrogenase [NAD(+)], cytoplasmic (GPD1, Q5EA88)

Metabolites:
Coenzyme A; DG(20:0/15:0/0:0); Dihydroxyacetone phosphate; Eicosanoyl-CoA; Glycerol 3-phosphate; Hydrogen Ion; LysoPA(20:0/0:0); NAD; NADH; PA(20:0/15:0); Pentadecanoyl-CoA; Phosphate; Tetracosanoyl-CoA  ; TG(20:0/15:0/24:0); Water

Description:
A triglyceride (TG, triacylglycerol, TAG, or triacylglyceride) is an ester derived from glycerol and three fatty acids. Triglycerides are the main constituents of body fat in humans and other animals, as well as vegetable fat. They are also present in the blood to enable the bidirectional transference of adipose fat and blood glucose from the liver, and are a major component of human skin oils. (Wikipedia) De novo biosynthesis of triglycerides is also known as the phosphatidic acid pathway, and it is mainly associated with the liver and adipose tissue. All membrane-localized enzymes are coloured dark green in the image. First, dihydroxyacetone phosphate (or glycerone phosphate) from glycolysis is used by the cytosolic enzyme glycerol-3-phosphate dehydrogenase [NAD(+)] to synthesize sn-glycerol 3-phosphate. Second, the mitochondrial outer membrane enzyme glycerol-3-phosphate acyltransferase esterifies an acyl-group to the sn-1 position of sn-glycerol 3-phosphate to form 1-acyl-sn-glycerol 3-phosphate (lysophosphatidic acid or LPA). The next three steps are localized to the endoplasmic reticulum membrane. The enzyme 1-acyl-sn-glycerol-3-phosphate acyltransferase converts LPA into phosphatidic acid (1,2-diacyl-sn-glycerol 3-phosphate) by esterifying an acyl-group to the sn-2 position of the glycerol backbone. Next, magnesium-dependent phosphatidate phosphatase catalyzes the conversion of phosphatidic acid into diacylglycerol. Last, the enzyme diacylglycerol O-acyltransferase synthesizes triacylglycerol from diacylglycerol and a fatty acyl-CoA.

References:
PMID 16305752, PMID 16276094, PMID 11860120, PMID 19393038, PMID 11827942, PMID 12077321